Sulfur metabolism in Streptococcus pyogenes A20
Subsystem of 1235829.3 (emmamglass/PATHGENN), a genome-scale metabolic model of Streptococcus pyogenes A20. It holds 4 reactions and 4 genes.
The model file names no subsystems; reactions are grouped by the subsystem or pathway that their identifiers have in BiGG, VMH, KEGG or MetaCyc, so a group may be only a fragment of its pathway.
Identifiers like spy:SPy_0720 are KEGG genes, often of other species, which seem to stand in for this genome's matching genes.

1. 3'-Phospho-5'-Adenylyl Sulfate 3'-Phosphohydrolase (rxn33222_c), EC 3.1.3.7
   H2O + 3-phosphoadenylylsulfate → Phosphate + APS  (cytosol)
   Genes: spy:SPy_0720 or roc:HF520_08895

2. alkanesulfonate, reduced-FMN:oxygen oxidoreductase (rxn07204_c), EC 1.14.14.5
   Alkanesulfonate + O2 + FMNH2 ⇌ H2O + FMN + Sulfite + RCHO  (cytosol)
   Genes: pam:PANA_1376

3. thiosulfate:cyanide sulfurtranserase (rxn01416_c), EC 2.8.1.1
   HCN + H2S2O3 ⇌ Thiocyanate + H+ + Sulfite  (cytosol)
   Genes: frx:F7310_00590

4. L-Homocysteine Hydrogen-Sulfide-Lyase (Deaminating; 2-Oxobutanoate-Forming) (rxn00949_c), EC 4.4.1.2
   H2O + Homocysteine → NH3 + H+ + 2-Oxobutyrate + H2S  (cytosol)

Genes: spy:SPy_0720, roc:HF520_08895, pam:PANA_1376, frx:F7310_00590